Organism: Homo sapiens
Category: Metabolic

Description:
A triglyceride (TG, triacylglycerol, TAG, or triacylglyceride) is an ester derived from glycerol and three fatty acids. Triglycerides are the main constituents of body fat in humans and other animals, as well as vegetable fat. They are also present in the blood to enable the bidirectional transference of adipose fat and blood glucose from the liver, and are a major component of human skin oils. (Wikipedia) De novo biosynthesis of triglycerides is also known as the phosphatidic acid pathway, and it is mainly associated with the liver and adipose tissue. All membrane-localized enzymes are coloured dark green in the image. First, dihydroxyacetone phosphate (or glycerone phosphate) from glycolysis is used by the cytosolic enzyme glycerol-3-phosphate dehydrogenase [NAD(+)] to synthesize sn-glycerol 3-phosphate. Second, the mitochondrial outer membrane enzyme glycerol-3-phosphate acyltransferase esterifies an acyl-group to the sn-1 position of sn-glycerol 3-phosphate to form 1-acyl-sn-glycerol 3-phosphate (lysophosphatidic acid or LPA). The next three steps are localized to the endoplasmic reticulum membrane. The enzyme 1-acyl-sn-glycerol-3-phosphate acyltransferase converts LPA into phosphatidic acid (1,2-diacyl-sn-glycerol 3-phosphate) by esterifying an acyl-group to the sn-2 position of the glycerol backbone. Next, magnesium-dependent phosphatidate phosphatase catalyzes the conversion of phosphatidic acid into diacylglycerol. Last, the enzyme diacylglycerol O-acyltransferase synthesizes triacylglycerol from diacylglycerol and a fatty acyl-CoA.

Proteins:
Glycerol-3-phosphate acyltransferase 1, mitochondrial (GPAM, Q9HCL2); Glycerol-3-phosphate dehydrogenase [NAD(+)], cytoplasmic (GPD1, P21695); 1-acyl-sn-glycerol-3-phosphate acyltransferase alpha (AGPAT1, Q99943); Diacylglycerol O-acyltransferase 1 (DGAT1, O75907); Phosphatidate phosphatase LPIN1 (LPIN1, Q14693)

Metabolites:
Anteisopentacosanoyl-CoA; Coenzyme A; DG(8:0/a-25:0/0:0); Dihydroxyacetone phosphate; Glycerol 3-phosphate; Hydrogen Ion; Isododecanoyl-CoA; LPA(8:0/0:0); NAD; NADH; Octanoyl-CoA; PA(8:0/a-25:0); Phosphate; TG(8:0/a-25:0/i-12:0); Water

Reactions and transport:
1. NADH + Dihydroxyacetone phosphate + Hydrogen Ion => NAD + Glycerol 3-phosphate; enzyme: Glycerol-3-phosphate dehydrogenase [NAD(+)], cytoplasmic (GPD1)
2. Octanoyl-CoA + Glycerol 3-phosphate => Coenzyme A + LPA(8:0/0:0); enzyme: Glycerol-3-phosphate acyltransferase 1, mitochondrial (GPAM)
3. LPA(8:0/0:0) + Anteisopentacosanoyl-CoA => Coenzyme A + PA(8:0/a-25:0); enzyme: 1-acyl-sn-glycerol-3-phosphate acyltransferase alpha (AGPAT1)
4. PA(8:0/a-25:0) + Water => DG(8:0/a-25:0/0:0) + Phosphate; enzyme: Phosphatidate phosphatase LPIN1 (LPIN1)
5. Isododecanoyl-CoA + DG(8:0/a-25:0/0:0) => Coenzyme A + TG(8:0/a-25:0/i-12:0); enzyme: Diacylglycerol O-acyltransferase 1 (DGAT1)

Linked pathways:
Glycolysis via Dihydroxyacetone phosphate

References:
PMID 18238778, PMID 21873652, PMID 16214399, PMID 8944226, PMID 24549054, PMID 7772607, PMID 14702039, PMID 17974005

Pathway: De Novo Triacylglycerol Biosynthesis TG(8:0/a-25:0/i-12:0) (SMP0037505, PW038408)